Exchange and demand reactions in Croceicoccus naphthovorans
Subsystem of KBase model GCF_001028705.1, a genome-scale metabolic model of Croceicoccus naphthovorans. It holds 58 reactions.

Boundary reactions, extracellular space, leaves the system: CO2; Gly-Gln; Vitamin B12r; Gly-Tyr; Gly-Phe; Galactose; Amylotriose; ala-L-asp-L; Glycerol-3-phosphate; Gly-Cys; ala-L-glu-L; Gly-Leu; Hg2+; gly-glu-L; met-L-ala-L; L-Lactate; Maltose; Ubiquinone-8; Ala-His; Gly-Met; Choline; Cys-Gly; Maltohexaose; Ubiquinol-8; ala-L-Thr-L; 4-Hydroxy-benzylalcohol; Ala-Gln; Cd2+; Cbl; L-alanylglycine; Ala-Leu; gly-pro-L; gly-asn-L; L-Glutamate; gly-asp-L; Vitamin B12; Pb.

Boundary reactions, extracellular space, both ways: Fe2+; Co2+; Mg; Zn2+; Cl-; Mn2+; fe3; D-Glucose; NH3; Na+; Phosphate; Ca2+; K+; O2; H+; H2O; Cu2+; Sulfate.

Boundary reactions, cytosol, leaves the system: glycogen(n-1); S-Adenosyl-4-methylthio-2-oxobutanoate; Biomass.